One subsystem of AGORA2 Lachnoclostridium nov ERR2221145, a genome-scale metabolic model of Lachnoclostridium nov ERR2221145, version 2.01: 6 reactions and 8 genes.
Reactions are grouped by the subsystem they have in other AGORA2 strains.

- Arabinotriose + 2 Water -> 3 L-arabinose in the extracellular. arabinotriose arabinosidase (EC 3.2.1.55), encoded by ERR2221145.contigs.RAST.CDS.3523 or ERR2221145.contigs.RAST.CDS.2812.
- Water + Stachyose <-> D-Galactose + Raffinose in the cytoplasm. a-galactosidase (stachyose) (EC 3.2.1.22), encoded by ERR2221145.contigs.RAST.CDS.2432 or ERR2221145.contigs.RAST.CDS.252.
- Water + Raffinose -> D-Galactose + Sucrose in the cytoplasm. Raffinose galactohydrolase (EC 3.2.1.22), encoded by ERR2221145.contigs.RAST.CDS.252 or ERR2221145.contigs.RAST.CDS.2432.
- Water + Sucrose -> D-Fructose + D-glucose in the cytoplasm. sucrose hydrolyzing enzyme (EC 3.2.1.26), encoded by ERR2221145.contigs.RAST.CDS.930.
- Water + Raffinose -> D-Fructose + Melibiose in the cytoplasm. raffinose hydrolyzing enzyme (EC 3.2.1.26), encoded by ERR2221145.contigs.RAST.CDS.4368 or ERR2221145.contigs.RAST.CDS.5750 or ERR2221145.contigs.RAST.CDS.5134.
- Water + Melibiose -> D-Galactose + D-glucose in the cytoplasm. a-galactosidase (melibiose) (EC 3.2.1.22), encoded by ERR2221145.contigs.RAST.CDS.252 or ERR2221145.contigs.RAST.CDS.2432.

Genes: ERR2221145.contigs.RAST.CDS.3523, ERR2221145.contigs.RAST.CDS.2812, ERR2221145.contigs.RAST.CDS.252, ERR2221145.contigs.RAST.CDS.2432, ERR2221145.contigs.RAST.CDS.4368, ERR2221145.contigs.RAST.CDS.5750, ERR2221145.contigs.RAST.CDS.5134, ERR2221145.contigs.RAST.CDS.930

Subsystem: Plant polysaccharide degradation